Pathway: Two-component system - Enterobacter hormaechei subsp. hoffmannii ECNIH3
KEGG pathway ecla02020
Organism: Enterobacter hormaechei subsp. hoffmannii ECNIH3 (Prokaryotes > Bacteria > Enterobacteria > Enterobacter)
Derived from the reference map by orthology, which does not show that the pathway is active here.
Class: Environmental Information Processing > Signal transduction

Two-component signal transduction systems enable bacteria to sense, respond, and adapt to changes in their environment or in their intracellular state. Each two-component system consists of a sensor protein-histidine kinase (HK) and a response regulator (RR). In the prototypical two-component pathway, the sensor HK phosphorylates its own conserved His residue in response to a signal(s) in the environment. Subsequently, the phosphoryl group of HK is transferred onto a specific Asp residue on the RR. The activated RR can then effect changes in cellular physiology, often by regulating gene expression. Two-component pathways thus often enable cells to sense and respond to stimuli by inducing changes in transcription.

[Interactions and regulation (reference wiring, genes placed by orthology)]
Orthophosphate is linked to phoR (relation type not given).
phoR activates ECNIH3_04780 [phoB] by phosphorylation.
Magnesium cation is linked to ECNIH3_08420 [phoQ] (relation type not given).
ECNIH3_08420 [phoQ] activates ECNIH3_08425 [phoP] by phosphorylation.
Polymyxin B is linked to ECNIH3_08420 [phoQ] (relation type not given).
Potassium cation is linked to envZ (relation type not given).
envZ activates ompR by phosphorylation.
ompR induces expression of ECNIH3_14835 [ompC] and ECNIH3_07585 [ompF].
ECNIH3_09565 [rstB] activates ECNIH3_09575 [rstA] by phosphorylation.
cpxA activates ECNIH3_21635 [cpxR] by phosphorylation.
ECNIH3_21635 [cpxR] induces expression of ECNIH3_04020 [degP] and ECNIH3_18985 [mzrA].
ECNIH3_18985 [mzrA] activates envZ.
Fe3+ is linked to ECNIH3_19420 [basS] (relation type not given).
ECNIH3_19420 [basS] activates ECNIH3_19415 [basR] by phosphorylation.
Copper is linked to ECNIH3_23200 [cusS] (relation type not given).
ECNIH3_14255 [baeS] activates ECNIH3_14260 [baeR] by phosphorylation.
ECNIH3_14260 [baeR] induces expression of ECNIH3_14250 [mdtD] and ECNIH3_15595 [acrD].
ECNIH3_14260 [baeR] represses expression of ECNIH3_14235 [mdtA], ECNIH3_14240 [mdtB] and ECNIH3_14245 [mdtC].
L-Noradrenaline/L-Adrenaline activates ECNIH3_18560 [qseC].
ECNIH3_18560 [qseC] activates ECNIH3_18555 [qseB] by phosphorylation.
ECNIH3_18555 [qseB] induces expression of ECNIH3_13560 [fliC]/ECNIH3_16110 [fliC], fliA, ECNIH3_13185 [motA], ECNIH3_13195 [flhD] and ECNIH3_13190 [flhC].
Potassium cation activates ECNIH3_06315 [kdpD].
ECNIH3_06315 [kdpD] activates ECNIH3_06310 [kdpE] by phosphorylation.
L-Noradrenaline/L-Adrenaline is linked to ECNIH3_18560 [qseC] (relation type not given).

[Genes]
phoR (ECNIH3_04785): phosphate regulon sensor protein [K07636; EC 2.7.13.3]
ECNIH3_04780: transcriptional regulator PhoB [K07657]
ECNIH3_00140: phosphate ABC transporter substrate-binding protein [K02040]
ECNIH3_08420: sensor protein PhoQ [K07637; EC 2.7.13.3]
ECNIH3_08425: transcriptional regulator [K07660]
envZ (ECNIH3_20445): osmolarity sensor protein [K07638; EC 2.7.13.3]
ompR (ECNIH3_20450): osmolarity response regulator [K07659]
ECNIH3_14835: membrane protein [K09475]
ECNIH3_07585: porin [K09476]
cpxA (ECNIH3_21640): two-component sensor protein [K07640; EC 2.7.13.3]
ECNIH3_21635: transcriptional regulator [K07662]
ECNIH3_18985: EnvZ/OmpR regulon moderator [K25864]
ECNIH3_09565: sensor protein RstB [K07639; EC 2.7.13.3]
ECNIH3_09575: transcriptional regulator [K07661]
ECNIH3_04020: serine endoprotease [K04771; EC 3.4.21.107]
ECNIH3_14255: histidine kinase [K07642; EC 2.7.13.3]
ECNIH3_14260: transcriptional regulator [K07664]
ECNIH3_14235: multidrug transporter [K07799]
ECNIH3_14240: multidrug transporter [K07788]
ECNIH3_14245: multidrug transporter [K07789]
ECNIH3_14250: transporter [K18326]
ECNIH3_15595: multidrug transporter [K18324]
ECNIH3_19420: sensor protein BasS/PmrB [K07643; EC 2.7.13.3]
ECNIH3_19415: XRE family transcriptional regulator [K07771]
ECNIH3_23200: histidine kinase [K07644; EC 2.7.13.3]
ECNIH3_06015: heavy metal RND transporter [K07796]
ECNIH3_06010: copper-binding protein [K07810]
ECNIH3_06020: cobalt transporter [K07798]
ECNIH3_06025: cation transporter [K07787]
ECNIH3_18560: sensor protein QseC [K07645; EC 2.7.13.3]
ECNIH3_18555: transcriptional regulator [K07666]
ECNIH3_13195: transcriptional regulator [K02403]
ECNIH3_13190: transcriptional regulator [K02402]
ECNIH3_13560: flagellin [K02406]
ECNIH3_16110: flagellin [K02406]
fliA (ECNIH3_13555): flagellar biosynthesis sigma factor [K02405]
ECNIH3_13185: flagellar motor protein MotA [K02556]
ECNIH3_06315: sensor protein KdpD [K07646; EC 2.7.13.3]
ECNIH3_06310: transcriptional regulator [K07667]
ECNIH3_06330: potassium-transporting ATPase subunit
ECNIH3_06325: potassium-transporting ATPase subunit
ECNIH3_06320: potassium-transporting ATPase subunit
